Escherichia coli str. K-12 substr. MG1655 (NBISweden/workshop_omics_integration): Transport, Outer Membrane
Organism: Escherichia coli str. K-12 substr. MG1655
47 reactions and 26 genes.

- 1,4-alpha-D-glucan [extracellular space] -> 1,4-alpha-D-glucan [periplasm]. 1,4-alpha-D-glucan transport via diffusion (extracellular to periplasm) irreversible (EC 2.4.1.161), encoded by lamB [b4036].
- N-Acetylneuraminate [extracellular space] <-> N-Acetylneuraminate [periplasm]. N-acetylneuraminate transport via diffusion (extracellular to periplasm), encoded by ompF [b0929] or nanC [b4311] or ompC [b2215].
- Adenosine [extracellular space] <-> Adenosine [periplasm]. Adenosine transport via diffusion (extracellular to periplasm), encoded by tsx [b0411].
- Adenosylcobalamin [extracellular space] + H+ [periplasm] -> Adenosylcobalamin [periplasm] + H+ [cytosol]. Adenosylcobalimin transport via ton system (extermal), encoded by btuB [b3966] and exbB [b3006] and tonB [b1252] and exbD [b3005].
- Aerobactin minus Fe3 [periplasm] + H+ [periplasm] -> Aerobactin minus Fe3 [extracellular space] + H+ [cytosol]. Aerobactin secretion (to extracellular), no gene assigned.
- Aerobactin [extracellular space] + H+ [periplasm] -> Aerobactin [periplasm] + H+ [cytosol]. Aerobactin transport via ton system (extracellular), no gene assigned.
- Cobinamide [extracellular space] + H+ [periplasm] -> Cobinamide [periplasm] + H+ [cytosol]. Cobinamide transport via ton system (extermal), encoded by btuB [b3966] and exbB [b3006] and tonB [b1252] and exbD [b3005].
- Cob(I)alamin [extracellular space] + H+ [periplasm] -> Cob(I)alamin [periplasm] + H+ [cytosol]. Cob(1)alamin transport via ton system (extermal), encoded by btuB [b3966] and exbB [b3006] and tonB [b1252] and exbD [b3005].
- Chloramphenicol [periplasm] + H+ [periplasm] -> Chloramphenicol [extracellular space] + H+ [cytosol]. Chloramphenicol transport via TolC system, encoded by (acrB [b0462] and acrA [b0463] and tolC [b3035]) or (acrD [b2470] and acrA [b0463] and tolC [b3035]).
- Coprogen [extracellular space] + H+ [periplasm] -> Coprogen [periplasm] + H+ [cytosol]. Coprogen transport via ton system (extracellular), encoded by fhuE [b1102] and exbB [b3006] and tonB [b1252] and exbD [b3005].
- Cu+ [cytosol] + H+ [extracellular space] -> Cu+ [extracellular space] + H+ [cytosol]. Copper transport out via proton antiport, encoded by cusB [b0574] and cusC [b0572] and cusF [b0573] and cusA [b0575].
- Deoxyadenosine [extracellular space] <-> Deoxyadenosine [periplasm]. Deoxyadenosine transport via diffusion (extracellular to periplasm), encoded by tsx [b0411].
- Deoxycytidine [extracellular space] <-> Deoxycytidine [periplasm]. Deoxycytidine transport via diffusion (extracellular to periplasm), encoded by tsx [b0411].
- Dodecanoate (n-C12:0) [extracellular space] -> Dodecanoate (n-C12:0) [periplasm]. Fatty acid (dodecanoate) transport via facilitated irreversible diffusion (extracellular to periplasm), encoded by fadL [b2344].
- Doxorubicin [periplasm] + H+ [periplasm] -> Doxorubicin [extracellular space] + H+ [cytosol]. Doxorubicin transport via TolC system, encoded by (acrB [b0462] and acrA [b0463] and tolC [b3035]) or (acrD [b2470] and acrA [b0463] and tolC [b3035]).
- Deoxyuridine [extracellular space] <-> Deoxyuridine [periplasm]. Deoxyuridine transport via diffusion (extracellular to periplasm), encoded by tsx [b0411].
- Fe(III)dicitrate [extracellular space] + H+ [periplasm] -> Fe(III)dicitrate [periplasm] + H+ [cytosol]. Ferric-dicitrate transport via ton system (extracellular), encoded by fecA [b4291] and exbB [b3006] and tonB [b1252] and exbD [b3005].
- Ferric 2,3-dihydroxybenzoylserine [extracellular space] + H+ [periplasm] -> Ferric 2,3-dihydroxybenzoylserine [periplasm] + H+ [cytosol]. Ferric 2,3-dihydroxybenzoylserine transport via ton system (extracellular), encoded by (fiu [b0805] and exbB [b3006] and tonB [b1252] and exbD [b3005]) or (cirA [b2155] and exbB [b3006] and tonB [b1252] and exbD [b3005]).
- Fe(III)hydroxamate [extracellular space] + H+ [periplasm] -> Fe(III)hydroxamate [periplasm] + H+ [cytosol]. Fe(III)hydroxamine transport via ton system (extracellular), encoded by fhuA [b0150] and exbB [b3006] and tonB [b1252] and exbD [b3005].
- Ferrichrome [extracellular space] + H+ [periplasm] -> Ferrichrome [periplasm] + H+ [cytosol]. Ferrichrome transport via ton system (extracellular), encoded by fhuA [b0150] and exbB [b3006] and tonB [b1252] and exbD [b3005].
- Fe-enterobactin [extracellular space] + H+ [periplasm] -> Fe-enterobactin [periplasm] + H+ [cytosol]. Fe-enterobactin transport via ton system (extracellular), encoded by fepA [b0584] and exbB [b3006] and tonB [b1252] and exbD [b3005].
- Ferroxamine [extracellular space] + H+ [periplasm] -> Ferroxamine [periplasm] + H+ [cytosol]. Ferroxamine transport via ton system (extracellular), encoded by fhuA [b0150] and exbB [b3006] and tonB [b1252] and exbD [b3005].
- Fusidic acid [periplasm] + H+ [periplasm] -> Fusidic acid [extracellular space] + H+ [cytosol]. Fusidic acid transport via TolC system, encoded by (acrB [b0462] and acrA [b0463] and tolC [b3035]) or (acrD [b2470] and acrA [b0463] and tolC [b3035]).
- D-Glucose [extracellular space] <-> D-Glucose [periplasm]. Glucose transport via diffusion (extracellular to periplasm), encoded by phoE [b0241] or ompF [b0929] or ompN [b1377] or ompC [b2215].
- D-Glucose [extracellular space] -> D-Glucose [periplasm]. Glucose transport via diffusion (extracellular to periplasm), encoded by lamB [b4036].
- Guanine [extracellular space] <-> Guanine [periplasm]. Guanine transport via diffusion (extracellular to periplasm), encoded by tsx [b0411].
- Hexadecanoate (n-C16:0) [extracellular space] -> Hexadecanoate (n-C16:0) [periplasm]. Hexadecanoate transport via facilitated irreversible diffusion (extracellular to periplasm), encoded by fadL [b2344].
- Hexadecenoate (n-C16:1) [extracellular space] -> Hexadecenoate (n-C16:1) [periplasm]. Hexadecenoate transport via facilitated irreversible diffusion (extracellular to periplasm), encoded by fadL [b2344].
- Inosine [extracellular space] <-> Inosine [periplasm]. Inosine transport via diffusion (extracellular to periplasm), encoded by tsx [b0411].
- Maltohexaose [extracellular space] -> Maltohexaose [periplasm]. Maltohexaose transport via diffusion (extracellular to periplasm) irreversible, encoded by lamB [b4036].
- Maltopentaose [extracellular space] -> Maltopentaose [periplasm]. MaltopentaoseMaltotriose transport via diffusion (extracellular to periplasm) irreversible, encoded by lamB [b4036].
- Maltotriose [extracellular space] -> Maltotriose [periplasm]. Maltotriose transport via diffusion (extracellular to periplasm) irreversible, encoded by lamB [b4036].
- Maltotetraose [extracellular space] -> Maltotetraose [periplasm]. MaltotetraoseMaltotriose transport via diffusion (extracellular to periplasm) irreversible, encoded by lamB [b4036].
- Maltose [extracellular space] -> Maltose [periplasm]. MaltoseMaltotriose transport via diffusion (extracellular to periplasm) irreversible, encoded by lamB [b4036].
- H+ [periplasm] + Minocycline [periplasm] -> H+ [cytosol] + Minocycline [extracellular space]. Minocycline transport via TolC system, encoded by (acrB [b0462] and acrA [b0463] and tolC [b3035]) or (acrD [b2470] and acrA [b0463] and tolC [b3035]).
- Myo-Inositol hexakisphosphate [extracellular space] -> Myo-Inositol hexakisphosphate [periplasm]. Myo-inositol phosphate transport via diffusion (extracellular to periplasm), no gene assigned.
- Octadecanoate (n-C18:0) [extracellular space] -> Octadecanoate (n-C18:0) [periplasm]. Octadecanoate transport via facilitated irreversible diffusion (extracellular to periplasm), encoded by fadL [b2344].
- Octadecenoate (n-C18:1) [extracellular space] -> Octadecenoate (n-C18:1) [periplasm]. Octadecenoate (n-C18:1) transport via facilitated irreversible diffusion (extracellular to periplasm), encoded by fadL [b2344].
- Protoheme [periplasm] -> Protoheme [extracellular space]. Protoheme transport irreversible out via diffusion (periplasm to extracellular), no gene assigned.
- Tetradecanoate (n-C14:0) [extracellular space] -> Tetradecanoate (n-C14:0) [periplasm]. Tetradecanoate transport via facilitated irreversible diffusion (extracellular to periplasm), encoded by fadL [b2344].
- Tetradecenoate (n-C14:1) [extracellular space] -> Tetradecenoate (n-C14:1) [periplasm]. Tetradecenoate transport via facilitated irreversible diffusion (extracellular to periplasm), encoded by fadL [b2344].
- H+ [periplasm] + Tetracycline [periplasm] -> H+ [cytosol] + Tetracycline [extracellular space]. Tetracycline transport via TolC system, encoded by (acrB [b0462] and acrA [b0463] and tolC [b3035]) or (acrD [b2470] and acrA [b0463] and tolC [b3035]).
- Uridine [extracellular space] <-> Uridine [periplasm]. Uridine transport via diffusion (extracellular to periplasm), encoded by tsx [b0411].
- Novobiocin [extracellular space] <-> Novobiocin [periplasm]. Novobiocin transport via diffusion (extracellular to periplasm), spontaneous (no gene).
- H+ [periplasm] + Novobiocin [periplasm] -> H+ [cytosol] + Novobiocin [extracellular space]. Novobiocin transport via TolC system, encoded by (acrB [b0462] and acrA [b0463] and tolC [b3035]) or (acrD [b2470] and acrA [b0463] and tolC [b3035]).
- Rifampin [extracellular space] <-> Rifampin [periplasm]. Rifampin transport via diffusion (extracellular to periplasm), spontaneous (no gene).
- H+ [periplasm] + Rifampin [periplasm] -> H+ [cytosol] + Rifampin [extracellular space]. Rifampin transport via TolC system, encoded by (acrB [b0462] and acrA [b0463] and tolC [b3035]) or (acrD [b2470] and acrA [b0463] and tolC [b3035]).